AGORA2 Vibrio parahaemolyticus FORC 008: Nucleotide interconversion
Organism: Vibrio parahaemolyticus FORC 008
61 reactions and 48 genes.

1. 2,3-Cyclic UMP 3-nucleotidohydrolase, EC 3.1.4.16
   2,3-cyclic UMP(1-) + H2O => 3-UMP(2-) + H+  (cytosol)
   Genes: Vibrio_parahaemolyticus_FORC_008__.RAST.CDS.2725

2. 2,3-Cyclic CMP 3-nucleotidohydrolase, EC 3.1.4.16
   2,3-Cyclic CMP + H2O => 3-cmp + H+  (cytosol)
   Genes: Vibrio_parahaemolyticus_FORC_008__.RAST.CDS.2725

3. 2,3-Cyclic AMP 3-nucleotidohydrolase, EC 3.1.4.16
   2,3-Cyclic AMP + H2O => 3-AMP(2-) + H+  (cytosol)
   Genes: Vibrio_parahaemolyticus_FORC_008__.RAST.CDS.2725

4. 2,3-Cyclic GMP 3-nucleotidohydrolase, EC 3.1.4.16
   2,3-Cyclic GMP + H2O => 3-GMP + H+  (cytosol)
   Genes: Vibrio_parahaemolyticus_FORC_008__.RAST.CDS.2725

5. Adenylate Kinase, EC 2.7.4.3
   AMP + ATP <=> 2 ADP  (cytosol)
   Genes: Vibrio_parahaemolyticus_FORC_008__.RAST.CDS.2227 or Vibrio_parahaemolyticus_FORC_008__.RAST.CDS.4023

6. Adenylate Cyclase, EC 4.6.1.1
   ATP => 3,5-cyclic AMP(1-) + Diphosphate  (cytosol)
   Genes: (Vibrio_parahaemolyticus_FORC_008__.RAST.CDS.59 or Vibrio_parahaemolyticus_FORC_008__.RAST.CDS.2628 or Vibrio_parahaemolyticus_FORC_008__.RAST.CDS.4001 or Vibrio_parahaemolyticus_FORC_008__.RAST.CDS.1334) or (Vibrio_parahaemolyticus_FORC_008__.RAST.CDS.1334 or Vibrio_parahaemolyticus_FORC_008__.RAST.CDS.2628 or Vibrio_parahaemolyticus_FORC_008__.RAST.CDS.59 or Vibrio_parahaemolyticus_FORC_008__.RAST.CDS.4001)

7. ADPribose Diphosphatase, EC 3.6.1.13
   ADPribose + H2O => AMP + 2 H+ + alpha-D-Ribose 5-phosphate  (cytosol)
   Genes: Vibrio_parahaemolyticus_FORC_008__.RAST.CDS.2622 or Vibrio_parahaemolyticus_FORC_008__.RAST.CDS.3255 or Vibrio_parahaemolyticus_FORC_008__.RAST.CDS.4014

8. Ap4A hydrolase, EC 3.6.1.41
   P(1),P(4)-bis(5-adenosyl) tetraphosphate(4-) + H2O => 2 ADP + 2 H+  (cytosol)
   Genes: Vibrio_parahaemolyticus_FORC_008__.RAST.CDS.2684

9. 3, 5-Bisphosphate Nucleotidase, EC 3.1.3.7, 3.1.3.97
   H2O + adenosine 3,5-bismonophosphate(4-) => AMP + phosphate  (cytosol)
   Genes: Vibrio_parahaemolyticus_FORC_008__.RAST.CDS.2871

10. ATPcytidine 5-Phosphotransferase, EC 2.7.1.213, 2.7.1.48
   ATP + Cytidine => ADP + CMP + H+  (cytosol)
   Genes: Vibrio_parahaemolyticus_FORC_008__.RAST.CDS.946

11. cytidine kinase (GTP), EC 2.7.1.213, 2.7.1.48
   Cytidine + GTP => CMP + GDP + H+  (cytosol)
   Genes: Vibrio_parahaemolyticus_FORC_008__.RAST.CDS.946

12. Cytidylate Kinase (CMP), EC 2.7.4.14, 2.7.4.25
   ATP + CMP <=> ADP + CDP  (cytosol)
   Genes: Vibrio_parahaemolyticus_FORC_008__.RAST.CDS.983

13. Nucleoside-Diphosphate Kinase (ATP:CDP), EC 2.7.4.6
   ATP + CDP <=> ADP + CTP  (cytosol)
   Genes: Vibrio_parahaemolyticus_FORC_008__.RAST.CDS.2450

14. ribonucleoside-triphosphate reductase (CTP), EC 1.17.4.2
   CTP + Reduced thioredoxin => dCTP + H2O + Oxidized thioredoxin  (cytosol)
   Genes: Vibrio_parahaemolyticus_FORC_008__.RAST.CDS.3955

15. Nucleoside-Diphosphate Kinase (ATP:dCDP), EC 2.7.4.6
   ATP + dCDP <=> ADP + dCTP  (cytosol)
   Genes: Vibrio_parahaemolyticus_FORC_008__.RAST.CDS.2450

16. Ribonucleoside-Diphosphate Reductase (CDP), EC 1.17.4.1
   CDP + Reduced thioredoxin => dCDP + H2O + Oxidized thioredoxin  (cytosol)
   Genes: Vibrio_parahaemolyticus_FORC_008__.RAST.CDS.1078 or Vibrio_parahaemolyticus_FORC_008__.RAST.CDS.1079

17. Cytidylate Kinase (dCMP), EC 2.7.4.13, 2.7.4.14, 2.7.4.25
   ATP + dCMP <=> ADP + dCDP  (cytosol)
   Genes: Vibrio_parahaemolyticus_FORC_008__.RAST.CDS.983

18. Deoxyguanylate Kinase (dGMP:ATP), EC 2.7.4.12, 2.7.4.13, 2.7.4.8
   ATP + dGMP <=> ADP + dGDP  (cytosol)
   Genes: Vibrio_parahaemolyticus_FORC_008__.RAST.CDS.2852

19. Nucleoside-Diphosphate Kinase (ATP:dGDP), EC 2.7.4.6
   ATP + dGDP <=> ADP + dGTP  (cytosol)
   Genes: Vibrio_parahaemolyticus_FORC_008__.RAST.CDS.2450

20. Nucleoside triphosphate tripolyhydrolase, EC 3.1.5.1
   dGTP + H2O => Deoxyguanosine + triphosphate(5-)  (cytosol)
   Genes: Vibrio_parahaemolyticus_FORC_008__.RAST.CDS.2127

21. adenylate kinase (Inorganic triphosphate), EC 2.7.4.3
   AMP + triphosphate(5-) <=> ADP + Diphosphate  (cytosol)
   Genes: Vibrio_parahaemolyticus_FORC_008__.RAST.CDS.4023 or Vibrio_parahaemolyticus_FORC_008__.RAST.CDS.2227

22. Deoxyuridine Kinase (ATP:Deoxyuridine), EC 2.7.1.145, 2.7.1.21
   ATP + Deoxyuridine => ADP + dUMP + H+  (cytosol)
   Genes: Vibrio_parahaemolyticus_FORC_008__.RAST.CDS.1919

23. Thymidylate Synthase, EC 2.1.1.45
   dUMP + 5,10-Methylenetetrahydrofolate => 7,8-Dihydrofolate + dTMP  (cytosol)
   Genes: Vibrio_parahaemolyticus_FORC_008__.RAST.CDS.2529

24. DTMP Kinase, EC 2.7.4.12, 2.7.4.13, 2.7.4.9
   ATP + dTMP => ADP + dTDP  (cytosol)
   Genes: Vibrio_parahaemolyticus_FORC_008__.RAST.CDS.303 or Vibrio_parahaemolyticus_FORC_008__.RAST.CDS.965

25. Nucleoside-Diphosphate Kinase (ATP:dTDP), EC 2.7.4.6
   ATP + dTDP <=> ADP + dTTP  (cytosol)
   Genes: Vibrio_parahaemolyticus_FORC_008__.RAST.CDS.2450

26. Deoxyuridine Phosphorylase, EC 2.4.2.1, 2.4.2.2, 2.4.2.3, 2.4.2.4
   Deoxyuridine + phosphate <=> 2-Deoxy-D-ribose 1-phosphate + uracil  (cytosol)
   Genes: Vibrio_parahaemolyticus_FORC_008__.RAST.CDS.1193 or Vibrio_parahaemolyticus_FORC_008__.RAST.CDS.4419 or Vibrio_parahaemolyticus_FORC_008__.RAST.CDS.591 or Vibrio_parahaemolyticus_FORC_008__.RAST.CDS.1291

27. guanosine-5-triphosphate,3-diphosphate diphosphatase, EC 3.6.1.40
   Guanosine 3-diphosphate 5-triphosphate + H2O => H+ + phosphate + Guanosine 3,5-bis(diphosphate)  (cytosol)
   Genes: Vibrio_parahaemolyticus_FORC_008__.RAST.CDS.47

28. guanosine-3,5-bis(diphosphate) 3-diphosphatase, EC 3.1.7.2
   H2O + Guanosine 3,5-bis(diphosphate) => GDP + Diphosphate  (cytosol)
   Genes: Vibrio_parahaemolyticus_FORC_008__.RAST.CDS.2854

29. Nucleoside-Diphosphate Kinase (ATP:GDP), EC 2.7.4.6
   ATP + GDP <=> ADP + GTP  (cytosol)
   Genes: Vibrio_parahaemolyticus_FORC_008__.RAST.CDS.2450

30. Nucleoside-Diphosphate Kinase (ATP:UDP), EC 2.7.4.6
   ATP + UDP <=> ADP + UTP  (cytosol)
   Genes: Vibrio_parahaemolyticus_FORC_008__.RAST.CDS.2450

31. CTP Synthase (NH3), EC 6.3.4.2
   ATP + Ammonium + UTP => ADP + CTP + 2 H+ + phosphate  (cytosol)
   Genes: Vibrio_parahaemolyticus_FORC_008__.RAST.CDS.464

32. UTPcytidine 5-phosphotransferase, EC 2.7.1.48
   Cytidine + UTP => CMP + H+ + UDP  (cytosol)
   Genes: Vibrio_parahaemolyticus_FORC_008__.RAST.CDS.946

33. ribonucleoside-triphosphate reductase (UTP), EC 1.17.4.2
   Reduced thioredoxin + UTP => dUTP + H2O + Oxidized thioredoxin  (cytosol)
   Genes: Vibrio_parahaemolyticus_FORC_008__.RAST.CDS.3955

34. Nucleoside-Diphosphate Kinase (ATP:dUDP), EC 2.7.4.6
   ATP + dUDP <=> ADP + dUTP  (cytosol)
   Genes: Vibrio_parahaemolyticus_FORC_008__.RAST.CDS.2450

35. 5-Nucleotidase (dAMP), EC 3.1.3.5, 3.1.3.89
   dAMP(2-) + H2O => 2-deoxyadenosine + phosphate  (cytosol)
   Genes: Vibrio_parahaemolyticus_FORC_008__.RAST.CDS.1865 or Vibrio_parahaemolyticus_FORC_008__.RAST.CDS.3333 or Vibrio_parahaemolyticus_FORC_008__.RAST.CDS.2291 or Vibrio_parahaemolyticus_FORC_008__.RAST.CDS.3878

36. Deoxyadenosine Deaminase, EC 3.5.4.4
   2-deoxyadenosine + H2O + H+ => Deoxyinosine + Ammonium  (cytosol)
   Genes: Vibrio_parahaemolyticus_FORC_008__.RAST.CDS.4326 or Vibrio_parahaemolyticus_FORC_008__.RAST.CDS.2900

37. 5-Nucleotidase (AMP), EC 3.1.3.5
   AMP + H2O => Adenosine + phosphate  (cytosol)
   Genes: Vibrio_parahaemolyticus_FORC_008__.RAST.CDS.3333 or Vibrio_parahaemolyticus_FORC_008__.RAST.CDS.1865 or Vibrio_parahaemolyticus_FORC_008__.RAST.CDS.2291 or Vibrio_parahaemolyticus_FORC_008__.RAST.CDS.3878

38. Purine-Nucleoside Phosphorylase (Adenosine), EC 2.4.2.1
   Adenosine + phosphate <=> Adenine + alpha-D-Ribose 1-phosphate  (cytosol)
   Genes: (Vibrio_parahaemolyticus_FORC_008__.RAST.CDS.1291 or Vibrio_parahaemolyticus_FORC_008__.RAST.CDS.591 or Vibrio_parahaemolyticus_FORC_008__.RAST.CDS.1193 or Vibrio_parahaemolyticus_FORC_008__.RAST.CDS.4419) or Vibrio_parahaemolyticus_FORC_008__.RAST.CDS.2948

39. Purine-Nucleoside Phosphorylase (Xanthosine), EC 2.4.2.-, 2.4.2.1
   phosphate + xanthosine <=> alpha-D-Ribose 1-phosphate + Xanthine  (cytosol)
   Genes: (Vibrio_parahaemolyticus_FORC_008__.RAST.CDS.1291 or Vibrio_parahaemolyticus_FORC_008__.RAST.CDS.4419 or Vibrio_parahaemolyticus_FORC_008__.RAST.CDS.1193 or Vibrio_parahaemolyticus_FORC_008__.RAST.CDS.591) or Vibrio_parahaemolyticus_FORC_008__.RAST.CDS.2948

40. 5-Nucleotidase (dGMP), EC 3.1.3.5, 3.1.3.89
   dGMP + H2O => Deoxyguanosine + phosphate  (cytosol)
   Genes: Vibrio_parahaemolyticus_FORC_008__.RAST.CDS.2291 or Vibrio_parahaemolyticus_FORC_008__.RAST.CDS.3878 or Vibrio_parahaemolyticus_FORC_008__.RAST.CDS.1865 or Vibrio_parahaemolyticus_FORC_008__.RAST.CDS.3333

41. Ribonucleoside-Diphosphate Reductase (ADP), EC 1.17.4.1
   ADP + Reduced thioredoxin => dADP + H2O + Oxidized thioredoxin  (cytosol)
   Genes: Vibrio_parahaemolyticus_FORC_008__.RAST.CDS.1078 or Vibrio_parahaemolyticus_FORC_008__.RAST.CDS.1079

42. guanylate kinase (GMPdATP), EC 2.7.4.8
   dATP + GMP <=> dADP + GDP  (cytosol)
   Genes: Vibrio_parahaemolyticus_FORC_008__.RAST.CDS.2852

43. Nucleoside-Diphosphate Kinase (ATP:dADP), EC 2.7.4.6
   ATP + dADP <=> ADP + dATP  (cytosol)
   Genes: Vibrio_parahaemolyticus_FORC_008__.RAST.CDS.2450

44. ATP:AMP Phosphotransferase Ec:2.7.4.11
   ATP + dAMP(2-) <=> ADP + dADP  (cytosol)
   Genes: Vibrio_parahaemolyticus_FORC_008__.RAST.CDS.4023 or Vibrio_parahaemolyticus_FORC_008__.RAST.CDS.2227

45. Ribonucleoside-Diphosphate Reductase (GDP), EC 1.17.4.1
   GDP + Reduced thioredoxin => dGDP + H2O + Oxidized thioredoxin  (cytosol)
   Genes: Vibrio_parahaemolyticus_FORC_008__.RAST.CDS.1078 or Vibrio_parahaemolyticus_FORC_008__.RAST.CDS.1079

46. Ribonucleoside-Diphosphate Reductase (UDP), EC 1.17.4.1
   Reduced thioredoxin + UDP => dUDP + H2O + Oxidized thioredoxin  (cytosol)
   Genes: Vibrio_parahaemolyticus_FORC_008__.RAST.CDS.1078 or Vibrio_parahaemolyticus_FORC_008__.RAST.CDS.1079

47. ribonucleoside-triphosphate reductase (ATP), EC 1.17.4.2
   ATP + Reduced thioredoxin => dATP + H2O + Oxidized thioredoxin  (cytosol)
   Genes: Vibrio_parahaemolyticus_FORC_008__.RAST.CDS.3955

48. ribonucleoside-triphosphate reductase (GTP), EC 1.17.4.2
   GTP + Reduced thioredoxin => dGTP + H2O + Oxidized thioredoxin  (cytosol)
   Genes: Vibrio_parahaemolyticus_FORC_008__.RAST.CDS.3955

49. Sulfate Adenylyltransferase, EC 2.7.7.4
   ATP + H+ + sulfate => 5-adenylyl sulfate(2-) + Diphosphate  (cytosol)
   Genes: Vibrio_parahaemolyticus_FORC_008__.RAST.CDS.2723 or Vibrio_parahaemolyticus_FORC_008__.RAST.CDS.2722

50. Adenylyl-Sulfate Kinase, EC 2.7.1.25
   5-adenylyl sulfate(2-) + ATP => ADP + H+ + Phosphoadenosine phosphosulfate  (cytosol)
   Genes: Vibrio_parahaemolyticus_FORC_008__.RAST.CDS.2720

51. Thymidine Kinase (ATP:Thymidine), EC 2.7.1.145, 2.7.1.21
   ATP + Thymidine => ADP + dTMP + H+  (cytosol)
   Genes: Vibrio_parahaemolyticus_FORC_008__.RAST.CDS.1919

52. uridylate kinase (UMP), EC 2.7.4.22
   ATP + UMP => ADP + UDP  (cytosol)

53. Adenylosuccinate Synthase, EC 6.3.4.4
   L-aspartate + GTP + IMP => N6-(1,2-Dicarboxyethyl)-AMP + GDP + 2 H+ + phosphate  (cytosol)
   Genes: Vibrio_parahaemolyticus_FORC_008__.RAST.CDS.3408 or Vibrio_parahaemolyticus_FORC_008__.RAST.CDS.220

54. ITPcytidine 5-phosphotransferase, EC 2.7.4.14
   Cytidine + ITP(3-) => CMP + H+ + IDP(3-)  (cytosol)
   Genes: Vibrio_parahaemolyticus_FORC_008__.RAST.CDS.983

55. Nucleoside-Diphosphate Kinase (ATP:IDP), EC 2.7.4.6
   ATP + IDP(3-) <=> ADP + ITP(3-)  (cytosol)
   Genes: Vibrio_parahaemolyticus_FORC_008__.RAST.CDS.2450

56. Guanylate Kinase (GMP:ATP), EC 2.7.4.8
   ATP + GMP <=> ADP + GDP  (cytosol)
   Genes: Vibrio_parahaemolyticus_FORC_008__.RAST.CDS.2852

57. GMP Reductase, EC 1.7.1.7
   GMP + 2 H+ + NADPH => IMP + NADP+ + Ammonium  (cytosol)
   Genes: Vibrio_parahaemolyticus_FORC_008__.RAST.CDS.4210 or Vibrio_parahaemolyticus_FORC_008__.RAST.CDS.4159

58. IMP Dehydrogenase, EC 1.1.1.205
   H2O + IMP + NAD+ => H+ + NADH + Xanthosine 5-phosphate  (cytosol)
   Genes: Vibrio_parahaemolyticus_FORC_008__.RAST.CDS.2439

59. 5-Nucleotidase (XMP), EC 3.1.3.5
   H2O + Xanthosine 5-phosphate => phosphate + xanthosine  (cytosol)
   Genes: Vibrio_parahaemolyticus_FORC_008__.RAST.CDS.3333 or Vibrio_parahaemolyticus_FORC_008__.RAST.CDS.1865 or Vibrio_parahaemolyticus_FORC_008__.RAST.CDS.3878 or Vibrio_parahaemolyticus_FORC_008__.RAST.CDS.2291

60. guanosine kinase, EC 2.7.1.73
   ATP + Guanosine => ADP + GMP + H+  (cytosol)
   Genes: Vibrio_parahaemolyticus_FORC_008__.RAST.CDS.1938 or Vibrio_parahaemolyticus_FORC_008__.RAST.CDS.3859

61. 5-Nucleotidase (GMP), EC 3.1.3.5
   GMP + H2O => Guanosine + phosphate  (cytosol)
   Genes: Vibrio_parahaemolyticus_FORC_008__.RAST.CDS.2291 or Vibrio_parahaemolyticus_FORC_008__.RAST.CDS.3878 or Vibrio_parahaemolyticus_FORC_008__.RAST.CDS.3333 or Vibrio_parahaemolyticus_FORC_008__.RAST.CDS.1865